A KEGG organism pathway
Organism: Sphingopyxis sp. USTB-05 (Prokaryotes > Bacteria > Alphaproteobacteria > Sphingopyxis)
The steps and any description are KEGG's general ones. This genome's genes are matched to them by orthology.

[Reactions]
  Digalactosylceramide => Galactosylceramide. Digalactosylceramide + H2O <=> Galactosylceramide + D-Galactose (R04019, EC 3.2.1.22). Catalysed by alpha-galactosidase: KEC45_00060, KEC45_17730.
  Sulfatide => Galactosylceramide. Sulfatide + H2O <=> Galactosylceramide + Sulfate (R04856, EC 3.1.6.1). Catalysed by arylsulfatase: KEC45_00095, KEC45_02275, KEC45_04720.
  Gangliotriaosylceramide-II3 sulfate => Lactosylceramide sulfate. Gangliotriaosylceramide-II3 sulfate + H2O <=> Lactosylceramide sulfate + N-Acetyl-D-galactosamine (R12963, EC 3.2.1.52). Catalysed by hexosaminidase: KEC45_12635.
  Globoside => alpha-D-Galactosyl-(1->4)-beta-D-galactosyl-(1->4)-beta-D-glucosyl-(1<->1)-ceramide. alpha-D-Galactosyl-(1->4)-beta-D-galactosyl-(1->4)-beta-D-glucosyl-(1<->1)-ceramide + N-Acetyl-D-galactosamine <=> Globoside + H2O (R04184, EC 3.2.1.52). Catalysed by hexosaminidase: KEC45_12635.
  alpha-D-Galactosyl-(1->4)-beta-D-galactosyl-(1->4)-beta-D-glucosyl-(1<->1)-ceramide => Lactosylceramide. alpha-D-Galactosyl-(1->4)-beta-D-galactosyl-(1->4)-beta-D-glucosyl-(1<->1)-ceramide + H2O <=> D-Galactose + Lactosylceramide (R03618, EC 3.2.1.22). Catalysed by alpha-galactosidase: KEC45_00060, KEC45_17730.
  N-Acetyl-D-galactosaminyl-(N-acetylneuraminyl)-D-galactosyl-D-glucosylceramide => GM3. N-Acetyl-D-galactosaminyl-(N-acetylneuraminyl)-D-galactosyl-D-glucosylceramide + H2O <=> GM3 + N-Acetyl-D-galactosamine (R04586, EC 3.2.1.52). Catalysed by hexosaminidase: KEC45_12635.
  GA2 => Lactosylceramide. GA2 + H2O <=> Lactosylceramide + N-Acetyl-D-galactosamine (R03492, EC 3.2.1.52). Catalysed by hexosaminidase: KEC45_12635.

[Compounds on the reference map, across all species]
L-Serine; Palmitoyl-CoA; N-Acylsphingosine; Sphingosine; Ethanolamine phosphate; Sphingomyelin; Sphinganine; Sphinganine 1-phosphate; Glucosylceramide; Lactosylceramide; Psychosine; Galactosylceramide; 3-Dehydrosphinganine; Ceramide 1-phosphate; D-Glucosylsphingosine; Globoside; Lactosylceramide sulfate; Sphingosyl-phosphocholine; GM3; alpha-D-Galactosyl-(1->4)-beta-D-galactosyl-(1->4)-beta-D-glucosyl-(1<->1)-ceramide; N-Acetyl-D-galactosaminyl-(N-acetylneuraminyl)-D-galactosyl-D-glucosylceramide; D-Galactosyl-N-acetyl-D-galactosaminyl-(N-acetylneuraminyl)-D-galactosyl-D-glucosylceramide; Ceramide 2-aminoethylphosphonate; Ceramide phosphoethanolamine; Sphingosine 1-phosphate; Sulfatide; Digalactosylceramide; Digalactosylceramide sulfate; GM4; GA2; GA1; Dihydroceramide; Phytosphingosine; Phytoceramide; Gangliotriaosylceramide-II3 sulfate

Name of this pathway: Sphingolipid metabolism - Sphingopyxis sp. USTB-05
KEGG pathway spus00600
Class: Metabolism > Lipid metabolism

[Related pathways]
  Glycine, serine and threonine metabolism
